One subsystem of blankName (bioengtaltech/eciYali5-GEM), a genome-scale metabolic model of Yarrowia lipolytica CLIB122: 14 reactions and 12 genes.

1. formaldehyde dehydrogenase
   NAD + formaldehyde + glutathione + 0.467364 prot_Q6C297 -> H+_p+1 + NADH + S-formylglutathione  (cytoplasm)
   Genes: YALI0F09603g

2. formaldehyde dehydrogenase (reversible)
   H+_p+1 + NADH + S-formylglutathione + 0.32533 prot_Q6C297 -> NAD + formaldehyde + glutathione  (cytoplasm)
   Genes: YALI0F09603g

3. S-formylglutathione hydralase (reversible)
   H+_p+1 + formate + glutathione + 2.68036 prot_Q6CBB1 -> H2O + S-formylglutathione  (cytoplasm)
   Genes: YALI0C20405g

4. S-formylglutathione hydralase
   H2O + S-formylglutathione + 0.350234 prot_Q6CBB1 -> H+_p+1 + formate + glutathione  (cytoplasm)
   Genes: YALI0C20405g

5. formate dehydrogenase
   NAD + formate + 2.35892 prot_Q6CH50 -> NADH + carbon dioxide  (cytoplasm)
   Genes: YALI0A12353g

6. formate dehydrogenase
   NAD + formate + 4.98162 prot_Q6C009 -> NADH + carbon dioxide  (cytoplasm)
   Genes: YALI0F28765g

7. formate dehydrogenase
   NAD + formate + 4.26859 prot_Q6CDZ5 -> NADH + carbon dioxide  (cytoplasm)
   Genes: YALI0B19976g

8. formate dehydrogenase
   NAD + formate + 4.87764 prot_Q6CDN8 -> NADH + carbon dioxide  (cytoplasm)
   Genes: YALI0B22506g

9. formate dehydrogenase
   NAD + formate + 3.9406 prot_Q6CCN0 -> NADH + carbon dioxide  (cytoplasm)
   Genes: YALI0C08074g

10. formate dehydrogenase
   NAD + formate + 4.75176 prot_Q6CBY8 -> NADH + carbon dioxide  (cytoplasm)
   Genes: YALI0C14344g

11. formate dehydrogenase
   NAD + formate + 3.11284 prot_Q6C5X6 -> NADH + carbon dioxide  (cytoplasm)
   Genes: YALI0E14256g

12. formate dehydrogenase
   NAD + formate + 4.01275 prot_Q6C5R4 -> NADH + carbon dioxide  (cytoplasm)
   Genes: YALI0E15840g

13. formate dehydrogenase
   NAD + formate + 4.2203 prot_Q6C1S2 -> NADH + carbon dioxide  (cytoplasm)
   Genes: YALI0F13937g

14. formate dehydrogenase
   NAD + formate + 4.72794 prot_Q6C1I4 -> NADH + carbon dioxide  (cytoplasm)
   Genes: YALI0F15983g

Genes: YALI0F09603g, YALI0A12353g, YALI0F28765g, YALI0B19976g, YALI0B22506g, YALI0C08074g, YALI0C14344g, YALI0E14256g, YALI0E15840g, YALI0F13937g, YALI0F15983g, YALI0C20405g

Subsystem: Methane metabolism